Urea cycle in Parabacteroides distasonis CL09T03C24
Subsystem of AGORA2 Parabacteroides distasonis CL09T03C24, a genome-scale metabolic model of Parabacteroides distasonis CL09T03C24, version 2.01. It holds 11 reactions and 18 genes.
Reactions are grouped by the subsystem they have in other AGORA2 strains.

- Acetyl-CoA + L-glutamate → N-acetyl-L-glutamate(2-) + CoA + H+ in the cytoplasm. N-acetylglutamate synthase (EC 2.3.1.1), encoded by 999417.3.2178_3.peg.
- N(2)-acetyl-L-ornithine + H2O ⇌ Acetate + Ornithine in the cytoplasm. Acetylornithine deacetylase, reversible (EC 3.5.1.14, 3.5.1.16), encoded by 999417.3.2175_8.peg or 999417.3.2775.peg or 999417.3.2775.peg.
- L-citrulline + H2O + 2 H+ ⇌ CO2 + Ammonium + Ornithine in the cytoplasm. L Citrulline N5 carbamoyldihydrolase, encoded by WP_005866090.1 or WP_034530493.1 or HMPREF1059_RS12060 or HMPREF1059_RS18915.
- L-arginine + Glycine ⇌ guanidinoacetic acid + Ornithine in the cytoplasm. Glycine Amidinotransferase, Cytosolic (EC 2.1.4.1), encoded by HMPREF1059_RS05385.
- Carbamoyl phosphate + Ornithine ⇌ L-citrulline + H+ + phosphate in the cytoplasm. ornithine carbamoyltransferase (EC 2.1.3.3), encoded by 999417.3.3230_22.peg.
- H+ + Ornithine → CO2 + Putrescine in the cytoplasm. Ornithine Decarboxylase (EC 4.1.1.17), encoded by HMPREF1059_RS07540 or WP_005864472.1.
- S-Adenosylmethioninamine + Putrescine → 5-Methylthioadenosine + H+ + Spermidine in the cytoplasm. Spermidine Synthase (EC 2.5.1.16), no gene assigned.
- 2-acetamido-5-oxopentanoate + NADP+ + phosphate ⇌ N-acetyl-L-gamma-glutamyl phosphate(3-) + H+ + NADPH in the cytoplasm. N-acetyl-g-glutamyl-phosphate reductase (EC 1.2.1.38), encoded by 999417.3.2038_5.peg.
- L-arginine + H2O → Ornithine + Urea in the cytoplasm. Arginase (EC 3.5.3.1), encoded by FQN59_RS10490 [WP_005825802.1] or HMPREF1059_RS13505 or WP_005866168.1 or WP_005866628.1 or HMPREF1059_RS12305.
- L-Glutamate 5-semialdehyde → 1-Pyrroline-5-carboxylate + H2O + H+ in the cytoplasm. L-Glutamate 5-Semialdehyde Dehydratase (Spontaneous), no gene assigned.
- 2-oxoglutaramate + H2O → 2-Oxoglutarate + Ammonium in the cytoplasm. 2-Oxoglutaramate Amidohydrolase (EC 3.5.1.111, 3.5.1.3), encoded by HMPREF1059_RS07120.